Model Exported from COBRA Toolbox (hongzhonglu/yeast_GEM_multi_omics_analysis): Transport [c, erm]
Organism: Saccharomyces cerevisiae S288C
72 reactions and 3 genes.

1. laurate transport, cytoplasm-ER membrane
   laurate (s_1065) <=> laurate (s_2832)  (cytoplasm)

2. myristate transport, cytoplasm-ER membrane
   myristate (s_1161) <=> myristate (s_2835)  (cytoplasm)

3. palmitate transport, cytoplasm-ER membrane
   palmitate (s_1286) <=> palmitate (s_2836)  (cytoplasm)

4. palmitoleate transport, cytoplasm-ER membrane
   palmitoleate (s_1293) <=> palmitoleate (s_2837)  (cytoplasm)

5. stearate transport, cytoplasm-ER membrane
   stearate (s_1449) <=> stearate (s_2838)  (cytoplasm)

6. oleate transport, cytoplasm-ER membrane
   oleate (s_1260) <=> oleate (s_2839)  (cytoplasm)

7. malonyl-CoA transport, cytoplasm-ER membrane
   malonyl-CoA (s_1101) <=> malonyl-CoA (s_2782)  (cytoplasm)

8. lauroyl-CoA transport, cytoplasm-ER membrane
   lauroyl-CoA (s_1073) <=> lauroyl-CoA (s_2781)  (cytoplasm)

9. myristoyl-CoA transport, cytoplasm-ER membrane
   myristoyl-CoA (s_1176) <=> myristoyl-CoA (s_2787)  (cytoplasm)

10. palmitoyl-CoA transport, cytoplasm-ER membrane
   palmitoyl-CoA (s_1302) <=> palmitoyl-CoA (s_2789)  (cytoplasm)

11. palmitoleoyl-CoA transport, cytoplasm-ER membrane
   palmitoleoyl-CoA(4-) (s_2877) <=> palmitoleoyl-CoA(4-) (s_2819)  (cytoplasm)

12. stearoyl-CoA transport, cytoplasm-ER membrane
   stearoyl-CoA (s_1454) <=> stearoyl-CoA (s_2791)  (cytoplasm)

13. oleoyl-CoA transport, cytoplasm-ER membrane
   oleoyl-CoA (s_1262) <=> oleoyl-CoA (s_2821)  (cytoplasm)

14. icosanoyl-CoA transport, cytoplasm-ER membrane
   icosanoyl-CoA (s_2878) <=> icosanoyl-CoA (s_2793)  (cytoplasm)

15. docosanoyl-CoA transport, cytoplasm-ER membrane
   docosanoyl-CoA (s_2880) <=> docosanoyl-CoA (s_2795)  (cytoplasm)

16. tetracosanoyl-CoA transport, cytoplasm-ER membrane
   tetracosanoyl-CoA (s_1479) <=> tetracosanoyl-CoA (s_2797)  (cytoplasm)

17. hexacosanoyl-CoA transport, cytoplasm-ER membrane
   hexacosanoyl-CoA (s_0816) <=> hexacosanoyl-CoA (s_2816)  (cytoplasm)

18. H+ transport, cytoplasm-ER membrane
   H+ (s_0794) <=> H+ (s_2783)  (cytoplasm)

19. H2O transport, cytoplasm-ER membrane
   H2O (s_0803) <=> H2O (s_2808)  (cytoplasm)
   Genes: AQY2 or AQY1

20. CO2 transport, cytoplasm-ER membrane
   carbon dioxide (s_0456) <=> carbon dioxide (s_2784)  (cytoplasm)

21. coenzyme A transport, cytoplasm-ER membrane
   coenzyme A (s_0529) <=> coenzyme A (s_2785)  (cytoplasm)

22. NADPH transport, cytoplasm-ER membrane
   NADPH (s_1212) <=> NADPH (s_2799)  (cytoplasm)

23. NADP(+) transport, cytoplasm-ER membrane
   NADP(+) (s_1207) <=> NADP(+) (s_2800)  (cytoplasm)

24. O2 transport, cytoplasm-ER membrane
   oxygen (s_1275) <=> oxygen (s_2817)  (cytoplasm)

25. NADH transport, cytoplasm-ER membrane
   NADH (s_1203) <=> NADH (s_2818)  (cytoplasm)

26. NAD transport, cytoplasm-ER membrane
   NAD (s_1198) <=> NAD (s_2820)  (cytoplasm)

27. glycerol 3-phosphate transport, cytoplasm-ER membrane
   glycerol 3-phosphate (s_0767) <=> glycerol 3-phosphate (s_2934)  (cytoplasm)

28. dihydroxyacetone phosphate transport, cytoplasm-ER membrane
   dihydroxyacetone phosphate (s_0629) <=> dihydroxyacetone phosphate (s_2939)  (cytoplasm)

29. diphosphate transport, cytoplasm-ER membrane
   diphosphate (s_0633) <=> diphosphate (s_2834)  (cytoplasm)

30. phosphate transport, cytoplasm-ER membrane
   phosphate (s_1322) <=> phosphate (s_2966)  (cytoplasm)

31. CTP transport, cytoplasm-ER membrane
   CTP (s_0539) <=> CTP (s_3083)  (cytoplasm)

32. CDP transport, cytoplasm-ER membrane
   CDP (s_0467) <=> CDP (s_3215)  (cytoplasm)

33. CMP transport, cytoplasm-ER membrane
   CMP (s_0526) <=> CMP (s_3108)  (cytoplasm)

34. CDP-ethanolamine transport, cytoplasm-ER membrane
   CDP-ethanolamine (s_0474) <=> CDP-ethanolamine (s_3216)  (cytoplasm)

35. CDP-choline transport, cytoplasm-ER membrane
   CDP-choline (s_0469) <=> CDP-choline (s_3217)  (cytoplasm)

36. ATP transport, cytoplasm-ER membrane
   ATP (s_0434) <=> ATP (s_2831)  (cytoplasm)

37. AMP transport, cytoplasm-ER membrane
   AMP (s_0423) <=> AMP (s_2833)  (cytoplasm)

38. L-serine transport, cytoplasm-ER membrane
   L-serine (s_1039) <=> L-serine (s_3107)  (cytoplasm)
   Genes: GAP1

39. myo-inositol transport, cytoplasm-ER membrane
   myo-inositol (s_1153) <=> myo-inositol (s_3117)  (cytoplasm)

40. S-adenosyl-L-methionine transport, cytoplasm-ER membrane
   S-adenosyl-L-methionine (s_1416) <=> S-adenosyl-L-methionine (s_3182)  (cytoplasm)

41. S-adenosyl-L-homocysteine transport, cytoplasm-ER membrane
   S-adenosyl-L-homocysteine (s_1413) <=> S-adenosyl-L-homocysteine (s_3183)  (cytoplasm)

42. episterol transport, cytoplasm-ER membrane
   episterol (s_0657) <=> episterol (s_3432)  (cytoplasm)

43. fecosterol transport, cytoplasm-ER membrane
   fecosterol (s_0700) <=> fecosterol (s_3435)  (cytoplasm)

44. lanosterol transport, cytoplasm-ER membrane
   lanosterol (s_1059) <=> lanosterol (s_3438)  (cytoplasm)

45. ergosterol transport, cytoplasm-ER membrane
   ergosterol (s_0666) <=> ergosterol (s_3441)  (cytoplasm)

46. zymosterol transport, cytoplasm-ER membrane
   zymosterol (s_1569) <=> zymosterol (s_3444)  (cytoplasm)

47. diglyceride (1-16:0, 2-16:1) transport, cytoplasm-ER membrane
   diglyceride (1-16:0, 2-16:1) (s_3497) <=> diglyceride (1-16:0, 2-16:1) (s_2967)  (cytoplasm)

48. diglyceride (1-16:1, 2-16:1) transport, cytoplasm-ER membrane
   diglyceride (1-16:1, 2-16:1) (s_3500) <=> diglyceride (1-16:1, 2-16:1) (s_2969)  (cytoplasm)

49. diglyceride (1-18:0, 2-16:1) transport, cytoplasm-ER membrane
   diglyceride (1-18:0, 2-16:1) (s_3502) <=> diglyceride (1-18:0, 2-16:1) (s_2971)  (cytoplasm)

50. diglyceride (1-18:1, 2-16:1) transport, cytoplasm-ER membrane
   diglyceride (1-18:1, 2-16:1) (s_3504) <=> diglyceride (1-18:1, 2-16:1) (s_2973)  (cytoplasm)

51. diglyceride (1-16:0, 2-18:1) transport, cytoplasm-ER membrane
   diglyceride (1-16:0, 2-18:1) (s_3506) <=> diglyceride (1-16:0, 2-18:1) (s_2968)  (cytoplasm)

52. diglyceride (1-16:1, 2-18:1) transport, cytoplasm-ER membrane
   diglyceride (1-16:1, 2-18:1) (s_3508) <=> diglyceride (1-16:1, 2-18:1) (s_2970)  (cytoplasm)

53. diglyceride (1-18:0, 2-18:1) transport, cytoplasm-ER membrane
   diglyceride (1-18:0, 2-18:1) (s_3510) <=> diglyceride (1-18:0, 2-18:1) (s_2972)  (cytoplasm)

54. diglyceride (1-18:1, 2-18:1) transport, cytoplasm-ER membrane
   diglyceride (1-18:1, 2-18:1) (s_3512) <=> diglyceride (1-18:1, 2-18:1) (s_2974)  (cytoplasm)

55. 1-phosphatidyl-1D-myo-inositol (1-16:0, 2-16:1) transport, cytoplasm-ER membrane
   1-phosphatidyl-1D-myo-inositol (1-16:0, 2-16:1) (s_3545) <=> 1-phosphatidyl-1D-myo-inositol (1-16:0, 2-16:1) (s_3118)  (cytoplasm)

56. 1-phosphatidyl-1D-myo-inositol (1-16:1, 2-16:1) transport, cytoplasm-ER membrane
   1-phosphatidyl-1D-myo-inositol (1-16:1, 2-16:1) (s_3547) <=> 1-phosphatidyl-1D-myo-inositol (1-16:1, 2-16:1) (s_3119)  (cytoplasm)

57. 1-phosphatidyl-1D-myo-inositol (1-18:0, 2-16:1) transport, cytoplasm-ER membrane
   1-phosphatidyl-1D-myo-inositol (1-18:0, 2-16:1) (s_3549) <=> 1-phosphatidyl-1D-myo-inositol (1-18:0, 2-16:1) (s_3120)  (cytoplasm)

58. 1-phosphatidyl-1D-myo-inositol (1-18:1, 2-16:1) transport, cytoplasm-ER membrane
   1-phosphatidyl-1D-myo-inositol (1-18:1, 2-16:1) (s_3551) <=> 1-phosphatidyl-1D-myo-inositol (1-18:1, 2-16:1) (s_3121)  (cytoplasm)

59. 1-phosphatidyl-1D-myo-inositol (1-16:0, 2-18:1) transport, cytoplasm-ER membrane
   1-phosphatidyl-1D-myo-inositol (1-16:0, 2-18:1) (s_3553) <=> 1-phosphatidyl-1D-myo-inositol (1-16:0, 2-18:1) (s_3122)  (cytoplasm)

60. 1-phosphatidyl-1D-myo-inositol (1-16:1, 2-18:1) transport, cytoplasm-ER membrane
   1-phosphatidyl-1D-myo-inositol (1-16:1, 2-18:1) (s_3555) <=> 1-phosphatidyl-1D-myo-inositol (1-16:1, 2-18:1) (s_3123)  (cytoplasm)

61. 1-phosphatidyl-1D-myo-inositol (1-18:0, 2-18:1) transport, cytoplasm-ER membrane
   1-phosphatidyl-1D-myo-inositol (1-18:0, 2-18:1) (s_3557) <=> 1-phosphatidyl-1D-myo-inositol (1-18:0, 2-18:1) (s_3124)  (cytoplasm)

62. 1-phosphatidyl-1D-myo-inositol (1-18:1, 2-18:1) transport, cytoplasm-ER membrane
   1-phosphatidyl-1D-myo-inositol (1-18:1, 2-18:1) (s_3559) <=> 1-phosphatidyl-1D-myo-inositol (1-18:1, 2-18:1) (s_3125)  (cytoplasm)

63. sn-glycero-3-phosphocholine transport, ER membrane-cytoplasm
   sn-glycero-3-phosphocholine (s_3447) <=> sn-glycero-3-phosphocholine (s_1433)  (cytoplasm)

64. ergosterol ester transport, ER membrane-cytoplasm
   ergosterol ester backbone (s_3709) <=> ergosterol ester backbone (s_0672)  (cytoplasm)
   Note: pseudo-reaction part of the SLIMEr formalism (PR #112); units in mg/gDWh

65. phosphatidyl-L-serine transport, ER membrane-cytoplasm
   phosphatidyl-L-serine backbone (s_3710) <=> phosphatidyl-L-serine backbone (s_1337)  (cytoplasm)
   Note: pseudo-reaction part of the SLIMEr formalism (PR #112); units in mg/gDWh

66. phosphatidylcholine transport, ER membrane-cytoplasm
   phosphatidylcholine backbone (s_3711) <=> phosphatidylcholine backbone (s_1346)  (cytoplasm)
   Note: pseudo-reaction part of the SLIMEr formalism (PR #112); units in mg/gDWh

67. phosphatidylethanolamine transport, ER membrane-cytoplasm
   phosphatidylethanolamine backbone (s_3712) <=> phosphatidylethanolamine backbone (s_1351)  (cytoplasm)
   Note: pseudo-reaction part of the SLIMEr formalism (PR #112); units in mg/gDWh

68. triglyceride transport, ER membrane-cytoplasm
   triglyceride backbone (s_3713) <=> triglyceride backbone (s_1524)  (cytoplasm)
   Note: pseudo-reaction part of the SLIMEr formalism (PR #112); units in mg/gDWh

69. phosphatidate transport
   phosphatidate backbone (s_3730) => phosphatidate backbone (s_3731)  (cytoplasm)
   Note: pseudo-reaction part of the SLIMEr formalism (PR #112); units in mg/gDWh

70. diglyceride transport
   diglyceride backbone (s_3732) => diglyceride backbone (s_3733)  (cytoplasm)
   Note: pseudo-reaction part of the SLIMEr formalism (PR #112); units in mg/gDWh

71. sn-2-acyl-1-lysophosphatidylinositol transport
   sn-2-acyl-1-lysophosphatidylinositol backbone (s_3734) => sn-2-acyl-1-lysophosphatidylinositol backbone (s_3735)  (cytoplasm)
   Note: pseudo-reaction part of the SLIMEr formalism (PR #112); units in mg/gDWh

72. ATP transport
   ATP (s_0434) + ADP (s_3987) <=> ADP (s_0394) + ATP (s_2831)  (cytoplasm)